Reactions with no subsystem in an organism or community that the file does not name (part 7 of 12)
Subsystem of yeastGEM (demilappa/WorkshopTest1), a genome-scale metabolic model of an organism or community that the file does not name. It holds 1756 reactions and 333 genes.

883. MLCL (1-16:1, 2-18:1, 4-16:1):PC (1-18:0, 2-18:1) acyltransferase, mitochondrial membrane, EC 2.3.1.23
   monolysocardiolipin (1-16:1, 2-18:1, 4-16:1) + phosphatidylcholine (1-18:0, 2-18:1) ⇌ cardiolipin (1-16:1, 2-18:1, 3-18:1, 4-16:1) + 1-acylglycerophosphocholine (18:0)  (mitochondrial membrane)
   Genes: TAZ1
   Evidence: PMID 22345606

884. MLCL (1-16:1, 2-18:1, 4-16:1):PC (1-18:1, 2-18:1) acyltransferase, mitochondrial membrane, EC 2.3.1.23
   monolysocardiolipin (1-16:1, 2-18:1, 4-16:1) + phosphatidylcholine (1-18:1, 2-18:1) ⇌ cardiolipin (1-16:1, 2-18:1, 3-18:1, 4-16:1) + 1-acylglycerophosphocholine (18:1)  (mitochondrial membrane)
   Genes: TAZ1
   Evidence: PMID 22345606

885. MLCL (2-18:1, 3-16:0, 4-16:1):PC (1-18:1, 2-18:1) acyltransferase, mitochondrial membrane, EC 2.3.1.23
   monolysocardiolipin (2-18:1, 3-16:0, 4-16:1) + phosphatidylcholine (1-18:1, 2-18:1) ⇌ 1-acylglycerophosphocholine (18:1) + cardiolipin (1-18:1, 2-18:1, 3-16:0, 4-16:1)  (mitochondrial membrane)
   Genes: TAZ1
   Evidence: PMID 22345606

886. MLCL (2-18:1, 3-16:1, 4-16:1):PC (1-18:1, 2-18:1) acyltransferase, mitochondrial membrane, EC 2.3.1.23
   monolysocardiolipin (2-18:1, 3-16:1, 4-16:1) + phosphatidylcholine (1-18:1, 2-18:1) ⇌ 1-acylglycerophosphocholine (18:1) + cardiolipin (1-18:1, 2-18:1, 3-16:1, 4-16:1)  (mitochondrial membrane)
   Genes: TAZ1
   Evidence: PMID 22345606

887. MLCL (2-18:1, 3-18:0, 4-16:1):PC (1-18:1, 2-16:1) acyltransferase, mitochondrial membrane, EC 2.3.1.23
   monolysocardiolipin (2-18:1, 3-18:0, 4-16:1) + phosphatidylcholine (1-18:1, 2-16:1) ⇌ cardiolipin (1-16:1, 2-18:1, 3-18:0, 4-16:1) + 1-acylglycerophosphocholine (18:1)  (mitochondrial membrane)
   Genes: TAZ1
   Evidence: PMID 22345606

888. MLCL (2-18:1, 3-18:0, 4-16:1):PC (1-16:0, 2-16:1) acyltransferase, mitochondrial membrane, EC 2.3.1.23
   monolysocardiolipin (2-18:1, 3-18:0, 4-16:1) + phosphatidylcholine (1-16:0, 2-16:1) ⇌ cardiolipin (1-16:1, 2-18:1, 3-18:0, 4-16:1) + 1-acylglycerophosphocholine (16:0)  (mitochondrial membrane)
   Genes: TAZ1
   Evidence: PMID 22345606

889. MLCL (2-18:1, 3-18:0, 4-16:1):PC (1-16:1, 2-16:1) acyltransferase, mitochondrial membrane, EC 2.3.1.23
   monolysocardiolipin (2-18:1, 3-18:0, 4-16:1) + phosphatidylcholine (1-16:1, 2-16:1) ⇌ cardiolipin (1-16:1, 2-18:1, 3-18:0, 4-16:1) + 1-acylglycerophosphocholine (16:1)  (mitochondrial membrane)
   Genes: TAZ1
   Evidence: PMID 22345606

890. MLCL (2-18:1, 3-16:0, 4-16:1):PC (1-16:1, 2-18:1) acyltransferase, mitochondrial membrane, EC 2.3.1.23
   monolysocardiolipin (2-18:1, 3-16:0, 4-16:1) + phosphatidylcholine (1-16:1, 2-18:1) ⇌ 1-acylglycerophosphocholine (16:1) + cardiolipin (1-18:1, 2-18:1, 3-16:0, 4-16:1)  (mitochondrial membrane)
   Genes: TAZ1
   Evidence: PMID 22345606

891. MLCL (2-18:1, 3-16:1, 4-16:1):PC (1-16:1, 2-18:1) acyltransferase, mitochondrial membrane, EC 2.3.1.23
   monolysocardiolipin (2-18:1, 3-16:1, 4-16:1) + phosphatidylcholine (1-16:1, 2-18:1) ⇌ 1-acylglycerophosphocholine (16:1) + cardiolipin (1-18:1, 2-18:1, 3-16:1, 4-16:1)  (mitochondrial membrane)
   Genes: TAZ1
   Evidence: PMID 22345606

892. MLCL (2-18:1, 3-18:0, 4-16:1):PC (1-16:1, 2-18:1) acyltransferase, mitochondrial membrane, EC 2.3.1.23
   monolysocardiolipin (2-18:1, 3-18:0, 4-16:1) + phosphatidylcholine (1-16:1, 2-18:1) ⇌ 1-acylglycerophosphocholine (16:1) + cardiolipin (1-18:1, 2-18:1, 3-18:0, 4-16:1)  (mitochondrial membrane)
   Genes: TAZ1
   Evidence: PMID 22345606

893. MLCL (2-18:1, 3-18:1, 4-16:1):PC (1-16:1, 2-18:1) acyltransferase, mitochondrial membrane, EC 2.3.1.23
   monolysocardiolipin (2-18:1, 3-18:1, 4-16:1) + phosphatidylcholine (1-16:1, 2-18:1) ⇌ 1-acylglycerophosphocholine (16:1) + cardiolipin (1-18:1, 2-18:1, 3-18:1, 4-16:1)  (mitochondrial membrane)
   Genes: TAZ1
   Evidence: PMID 22345606

894. MLCL (2-18:1, 3-16:0, 4-18:1):PC (1-16:1, 2-16:1) acyltransferase, mitochondrial membrane, EC 2.3.1.23
   monolysocardiolipin (2-18:1, 3-16:0, 4-18:1) + phosphatidylcholine (1-16:1, 2-16:1) ⇌ cardiolipin (1-16:1, 2-18:1, 3-16:0, 4-18:1) + 1-acylglycerophosphocholine (16:1)  (mitochondrial membrane)
   Genes: TAZ1
   Evidence: PMID 22345606

895. CL (1-16:1, 2-18:1, 3-16:0, 4-18:1) phospholipase (3-position), mitochondrial membrane, EC 3.5.1.-
   H2O + cardiolipin (1-16:1, 2-18:1, 3-16:0, 4-18:1) → H+ + palmitate + monolysocardiolipin (1-16:1, 2-18:1, 4-18:1)  (mitochondrial membrane)
   Genes: CLD1
   Evidence: PMID 22345606

896. MLCL (1-16:1, 2-18:1, 4-18:1):PC (1-16:0, 2-16:1) acyltransferase, mitochondrial membrane, EC 2.3.1.23
   monolysocardiolipin (1-16:1, 2-18:1, 4-18:1) + phosphatidylcholine (1-16:0, 2-16:1) ⇌ cardiolipin (1-16:1, 2-18:1, 3-16:1, 4-18:1) + 1-acylglycerophosphocholine (16:0)  (mitochondrial membrane)
   Genes: TAZ1
   Evidence: PMID 22345606

897. MLCL (2-18:1, 3-16:1, 4-18:1):PC (1-16:0, 2-16:1) acyltransferase, mitochondrial membrane, EC 2.3.1.23
   monolysocardiolipin (2-18:1, 3-16:1, 4-18:1) + phosphatidylcholine (1-16:0, 2-16:1) ⇌ cardiolipin (1-16:1, 2-18:1, 3-16:1, 4-18:1) + 1-acylglycerophosphocholine (16:0)  (mitochondrial membrane)
   Genes: TAZ1
   Evidence: PMID 22345606

898. MLCL (2-18:1, 3-16:1, 4-18:1):PC (1-16:1, 2-16:1) acyltransferase, mitochondrial membrane, EC 2.3.1.23
   monolysocardiolipin (2-18:1, 3-16:1, 4-18:1) + phosphatidylcholine (1-16:1, 2-16:1) ⇌ cardiolipin (1-16:1, 2-18:1, 3-16:1, 4-18:1) + 1-acylglycerophosphocholine (16:1)  (mitochondrial membrane)
   Genes: TAZ1
   Evidence: PMID 22345606

899. MLCL (2-18:1, 3-16:1, 4-18:1):PC (1-18:0, 2-16:1) acyltransferase, mitochondrial membrane, EC 2.3.1.23
   monolysocardiolipin (2-18:1, 3-16:1, 4-18:1) + phosphatidylcholine (1-18:0, 2-16:1) ⇌ cardiolipin (1-16:1, 2-18:1, 3-16:1, 4-18:1) + 1-acylglycerophosphocholine (18:0)  (mitochondrial membrane)
   Genes: TAZ1
   Evidence: PMID 22345606

900. MLCL (2-18:1, 3-16:1, 4-18:1):PC (1-18:1, 2-16:1) acyltransferase, mitochondrial membrane, EC 2.3.1.23
   monolysocardiolipin (2-18:1, 3-16:1, 4-18:1) + phosphatidylcholine (1-18:1, 2-16:1) ⇌ cardiolipin (1-16:1, 2-18:1, 3-16:1, 4-18:1) + 1-acylglycerophosphocholine (18:1)  (mitochondrial membrane)
   Genes: TAZ1
   Evidence: PMID 22345606

901. MLCL (1-16:1, 2-18:1, 4-18:1):PC (1-16:1, 2-16:1) acyltransferase, mitochondrial membrane, EC 2.3.1.23
   monolysocardiolipin (1-16:1, 2-18:1, 4-18:1) + phosphatidylcholine (1-16:1, 2-16:1) ⇌ cardiolipin (1-16:1, 2-18:1, 3-16:1, 4-18:1) + 1-acylglycerophosphocholine (16:1)  (mitochondrial membrane)
   Genes: TAZ1
   Evidence: PMID 22345606

902. MLCL (1-16:1, 2-18:1, 4-18:1):PC (1-18:0, 2-16:1) acyltransferase, mitochondrial membrane, EC 2.3.1.23
   monolysocardiolipin (1-16:1, 2-18:1, 4-18:1) + phosphatidylcholine (1-18:0, 2-16:1) ⇌ cardiolipin (1-16:1, 2-18:1, 3-16:1, 4-18:1) + 1-acylglycerophosphocholine (18:0)  (mitochondrial membrane)
   Genes: TAZ1
   Evidence: PMID 22345606

903. MLCL (1-16:1, 2-18:1, 4-18:1):PC (1-18:1, 2-16:1) acyltransferase, mitochondrial membrane, EC 2.3.1.23
   monolysocardiolipin (1-16:1, 2-18:1, 4-18:1) + phosphatidylcholine (1-18:1, 2-16:1) ⇌ cardiolipin (1-16:1, 2-18:1, 3-16:1, 4-18:1) + 1-acylglycerophosphocholine (18:1)  (mitochondrial membrane)
   Genes: TAZ1
   Evidence: PMID 22345606

904. MLCL (2-18:1, 3-18:0, 4-16:1):PC (1-18:1, 2-18:1) acyltransferase, mitochondrial membrane, EC 2.3.1.23
   monolysocardiolipin (2-18:1, 3-18:0, 4-16:1) + phosphatidylcholine (1-18:1, 2-18:1) ⇌ 1-acylglycerophosphocholine (18:1) + cardiolipin (1-18:1, 2-18:1, 3-18:0, 4-16:1)  (mitochondrial membrane)
   Genes: TAZ1
   Evidence: PMID 22345606

905. MLCL (2-18:1, 3-18:1, 4-16:1):PC (1-18:1, 2-18:1) acyltransferase, mitochondrial membrane, EC 2.3.1.23
   monolysocardiolipin (2-18:1, 3-18:1, 4-16:1) + phosphatidylcholine (1-18:1, 2-18:1) ⇌ 1-acylglycerophosphocholine (18:1) + cardiolipin (1-18:1, 2-18:1, 3-18:1, 4-16:1)  (mitochondrial membrane)
   Genes: TAZ1
   Evidence: PMID 22345606

906. MLCL (2-18:1, 3-16:0, 4-18:1):PC (1-18:1, 2-16:1) acyltransferase, mitochondrial membrane, EC 2.3.1.23
   monolysocardiolipin (2-18:1, 3-16:0, 4-18:1) + phosphatidylcholine (1-18:1, 2-16:1) ⇌ cardiolipin (1-16:1, 2-18:1, 3-16:0, 4-18:1) + 1-acylglycerophosphocholine (18:1)  (mitochondrial membrane)
   Genes: TAZ1
   Evidence: PMID 22345606

907. MLCL (2-18:1, 3-16:0, 4-18:1):PC (1-16:0, 2-16:1) acyltransferase, mitochondrial membrane, EC 2.3.1.23
   monolysocardiolipin (2-18:1, 3-16:0, 4-18:1) + phosphatidylcholine (1-16:0, 2-16:1) ⇌ cardiolipin (1-16:1, 2-18:1, 3-16:0, 4-18:1) + 1-acylglycerophosphocholine (16:0)  (mitochondrial membrane)
   Genes: TAZ1
   Evidence: PMID 22345606

908. MLCL (2-18:1, 3-16:0, 4-18:1):PC (1-18:0, 2-16:1) acyltransferase, mitochondrial membrane, EC 2.3.1.23
   monolysocardiolipin (2-18:1, 3-16:0, 4-18:1) + phosphatidylcholine (1-18:0, 2-16:1) ⇌ cardiolipin (1-16:1, 2-18:1, 3-16:0, 4-18:1) + 1-acylglycerophosphocholine (18:0)  (mitochondrial membrane)
   Genes: TAZ1
   Evidence: PMID 22345606

909. MLCL (2-18:1, 3-18:0, 4-16:1):PC (1-18:0, 2-18:1) acyltransferase, mitochondrial membrane, EC 2.3.1.23
   monolysocardiolipin (2-18:1, 3-18:0, 4-16:1) + phosphatidylcholine (1-18:0, 2-18:1) ⇌ 1-acylglycerophosphocholine (18:0) + cardiolipin (1-18:1, 2-18:1, 3-18:0, 4-16:1)  (mitochondrial membrane)
   Genes: TAZ1
   Evidence: PMID 22345606

910. MLCL (2-18:1, 3-18:1, 4-16:1):PC (1-18:0, 2-18:1) acyltransferase, mitochondrial membrane, EC 2.3.1.23
   monolysocardiolipin (2-18:1, 3-18:1, 4-16:1) + phosphatidylcholine (1-18:0, 2-18:1) ⇌ 1-acylglycerophosphocholine (18:0) + cardiolipin (1-18:1, 2-18:1, 3-18:1, 4-16:1)  (mitochondrial membrane)
   Genes: TAZ1
   Evidence: PMID 22345606

911. MLCL (2-18:1, 3-16:0, 4-18:1):PC (1-18:0, 2-18:1) acyltransferase, mitochondrial membrane, EC 2.3.1.23
   monolysocardiolipin (2-18:1, 3-16:0, 4-18:1) + phosphatidylcholine (1-18:0, 2-18:1) ⇌ 1-acylglycerophosphocholine (18:0) + cardiolipin (1-18:1, 2-18:1, 3-16:0, 4-18:1)  (mitochondrial membrane)
   Genes: TAZ1
   Evidence: PMID 22345606

912. MLCL (2-18:1, 3-16:1, 4-18:1):PC (1-18:0, 2-18:1) acyltransferase, mitochondrial membrane, EC 2.3.1.23
   monolysocardiolipin (2-18:1, 3-16:1, 4-18:1) + phosphatidylcholine (1-18:0, 2-18:1) ⇌ 1-acylglycerophosphocholine (18:0) + cardiolipin (1-18:1, 2-18:1, 3-16:1, 4-18:1)  (mitochondrial membrane)
   Genes: TAZ1
   Evidence: PMID 22345606

913. MLCL (1-16:0, 2-16:1, 4-16:1):PC (1-18:0, 2-16:1) acyltransferase, mitochondrial membrane, EC 2.3.1.23
   monolysocardiolipin (1-16:0, 2-16:1, 4-16:1) + phosphatidylcholine (1-18:0, 2-16:1) ⇌ cardiolipin (1-16:0, 2-16:1, 3-16:1, 4-16:1) + 1-acylglycerophosphocholine (18:0)  (mitochondrial membrane)
   Genes: TAZ1
   Evidence: PMID 22345606

914. CL (1-16:0, 2-16:1, 3-16:1, 4-16:1) phospholipase (1-position), mitochondrial membrane, EC 3.5.1.-
   H2O + cardiolipin (1-16:0, 2-16:1, 3-16:1, 4-16:1) → H+ + palmitate + monolysocardiolipin (2-16:1, 3-16:1, 4-16:1)  (mitochondrial membrane)
   Genes: CLD1
   Evidence: PMID 22345606

915. MLCL (1-16:0, 2-16:1, 4-16:1):PC (1-16:0, 2-16:1) acyltransferase, mitochondrial membrane, EC 2.3.1.23
   monolysocardiolipin (1-16:0, 2-16:1, 4-16:1) + phosphatidylcholine (1-16:0, 2-16:1) ⇌ cardiolipin (1-16:0, 2-16:1, 3-16:1, 4-16:1) + 1-acylglycerophosphocholine (16:0)  (mitochondrial membrane)
   Genes: TAZ1
   Evidence: PMID 22345606

916. MLCL (1-16:0, 2-16:1, 4-16:1):PC (1-16:1, 2-16:1) acyltransferase, mitochondrial membrane, EC 2.3.1.23
   monolysocardiolipin (1-16:0, 2-16:1, 4-16:1) + phosphatidylcholine (1-16:1, 2-16:1) ⇌ cardiolipin (1-16:0, 2-16:1, 3-16:1, 4-16:1) + 1-acylglycerophosphocholine (16:1)  (mitochondrial membrane)
   Genes: TAZ1
   Evidence: PMID 22345606

917. MLCL (1-16:0, 2-16:1, 4-16:1):PC (1-18:1, 2-16:1) acyltransferase, mitochondrial membrane, EC 2.3.1.23
   monolysocardiolipin (1-16:0, 2-16:1, 4-16:1) + phosphatidylcholine (1-18:1, 2-16:1) ⇌ cardiolipin (1-16:0, 2-16:1, 3-16:1, 4-16:1) + 1-acylglycerophosphocholine (18:1)  (mitochondrial membrane)
   Genes: TAZ1
   Evidence: PMID 22345606

918. MLCL (2-18:1, 3-16:0, 4-18:1):PC (1-18:1, 2-18:1) acyltransferase, mitochondrial membrane, EC 2.3.1.23
   monolysocardiolipin (2-18:1, 3-16:0, 4-18:1) + phosphatidylcholine (1-18:1, 2-18:1) ⇌ 1-acylglycerophosphocholine (18:1) + cardiolipin (1-18:1, 2-18:1, 3-16:0, 4-18:1)  (mitochondrial membrane)
   Genes: TAZ1
   Evidence: PMID 22345606

919. MLCL (2-18:1, 3-16:1, 4-18:1):PC (1-18:1, 2-18:1) acyltransferase, mitochondrial membrane, EC 2.3.1.23
   monolysocardiolipin (2-18:1, 3-16:1, 4-18:1) + phosphatidylcholine (1-18:1, 2-18:1) ⇌ 1-acylglycerophosphocholine (18:1) + cardiolipin (1-18:1, 2-18:1, 3-16:1, 4-18:1)  (mitochondrial membrane)
   Genes: TAZ1
   Evidence: PMID 22345606

920. MLCL (1-16:0, 2-16:1, 4-16:1):PC (1-18:1, 2-18:1) acyltransferase, mitochondrial membrane, EC 2.3.1.23
   monolysocardiolipin (1-16:0, 2-16:1, 4-16:1) + phosphatidylcholine (1-18:1, 2-18:1) ⇌ cardiolipin (1-16:0, 2-16:1, 3-18:1, 4-16:1) + 1-acylglycerophosphocholine (18:1)  (mitochondrial membrane)
   Genes: TAZ1
   Evidence: PMID 22345606

921. CL (1-16:0, 2-16:1, 3-18:1, 4-16:1) phospholipase (1-position), mitochondrial membrane, EC 3.5.1.-
   H2O + cardiolipin (1-16:0, 2-16:1, 3-18:1, 4-16:1) → H+ + palmitate + monolysocardiolipin (2-16:1, 3-18:1, 4-16:1)  (mitochondrial membrane)
   Genes: CLD1
   Evidence: PMID 22345606

922. MLCL (1-16:0, 2-16:1, 4-16:1):PC (1-16:0, 2-18:1) acyltransferase, mitochondrial membrane, EC 2.3.1.23
   monolysocardiolipin (1-16:0, 2-16:1, 4-16:1) + phosphatidylcholine (1-16:0, 2-18:1) ⇌ cardiolipin (1-16:0, 2-16:1, 3-18:1, 4-16:1) + 1-acylglycerophosphocholine (16:0)  (mitochondrial membrane)
   Genes: TAZ1
   Evidence: PMID 22345606

923. MLCL (1-16:0, 2-16:1, 4-16:1):PC (1-16:1, 2-18:1) acyltransferase, mitochondrial membrane, EC 2.3.1.23
   monolysocardiolipin (1-16:0, 2-16:1, 4-16:1) + phosphatidylcholine (1-16:1, 2-18:1) ⇌ cardiolipin (1-16:0, 2-16:1, 3-18:1, 4-16:1) + 1-acylglycerophosphocholine (16:1)  (mitochondrial membrane)
   Genes: TAZ1
   Evidence: PMID 22345606

924. MLCL (1-16:0, 2-16:1, 4-16:1):PC (1-18:0, 2-18:1) acyltransferase, mitochondrial membrane, EC 2.3.1.23
   monolysocardiolipin (1-16:0, 2-16:1, 4-16:1) + phosphatidylcholine (1-18:0, 2-18:1) ⇌ cardiolipin (1-16:0, 2-16:1, 3-18:1, 4-16:1) + 1-acylglycerophosphocholine (18:0)  (mitochondrial membrane)
   Genes: TAZ1
   Evidence: PMID 22345606

925. MLCL (1-16:0, 2-16:1, 4-18:1):PC (1-18:0, 2-16:1) acyltransferase, mitochondrial membrane, EC 2.3.1.23
   monolysocardiolipin (1-16:0, 2-16:1, 4-18:1) + phosphatidylcholine (1-18:0, 2-16:1) ⇌ cardiolipin (1-16:0, 2-16:1, 3-16:1, 4-18:1) + 1-acylglycerophosphocholine (18:0)  (mitochondrial membrane)
   Genes: TAZ1
   Evidence: PMID 22345606

926. CL (1-16:0, 2-16:1, 3-16:1, 4-18:1) phospholipase (1-position), mitochondrial membrane, EC 3.5.1.-
   H2O + cardiolipin (1-16:0, 2-16:1, 3-16:1, 4-18:1) → H+ + palmitate + monolysocardiolipin (2-16:1, 3-16:1, 4-18:1)  (mitochondrial membrane)
   Genes: CLD1
   Evidence: PMID 22345606

927. MLCL (1-16:0, 2-16:1, 4-18:1):PC (1-16:0, 2-16:1) acyltransferase, mitochondrial membrane, EC 2.3.1.23
   monolysocardiolipin (1-16:0, 2-16:1, 4-18:1) + phosphatidylcholine (1-16:0, 2-16:1) ⇌ cardiolipin (1-16:0, 2-16:1, 3-16:1, 4-18:1) + 1-acylglycerophosphocholine (16:0)  (mitochondrial membrane)
   Genes: TAZ1
   Evidence: PMID 22345606

928. MLCL (1-16:0, 2-16:1, 4-18:1):PC (1-16:1, 2-16:1) acyltransferase, mitochondrial membrane, EC 2.3.1.23
   monolysocardiolipin (1-16:0, 2-16:1, 4-18:1) + phosphatidylcholine (1-16:1, 2-16:1) ⇌ cardiolipin (1-16:0, 2-16:1, 3-16:1, 4-18:1) + 1-acylglycerophosphocholine (16:1)  (mitochondrial membrane)
   Genes: TAZ1
   Evidence: PMID 22345606

929. MLCL (1-16:0, 2-16:1, 4-18:1):PC (1-18:1, 2-16:1) acyltransferase, mitochondrial membrane, EC 2.3.1.23
   monolysocardiolipin (1-16:0, 2-16:1, 4-18:1) + phosphatidylcholine (1-18:1, 2-16:1) ⇌ cardiolipin (1-16:0, 2-16:1, 3-16:1, 4-18:1) + 1-acylglycerophosphocholine (18:1)  (mitochondrial membrane)
   Genes: TAZ1
   Evidence: PMID 22345606

930. MLCL (1-16:0, 2-16:1, 4-18:1):PC (1-18:1, 2-18:1) acyltransferase, mitochondrial membrane, EC 2.3.1.23
   monolysocardiolipin (1-16:0, 2-16:1, 4-18:1) + phosphatidylcholine (1-18:1, 2-18:1) ⇌ 1-acylglycerophosphocholine (18:1) + cardiolipin (1-16:0, 2-16:1, 3-18:1, 4-18:1)  (mitochondrial membrane)
   Genes: TAZ1
   Evidence: PMID 22345606

931. MLCL (1-16:1, 2-16:1, 4-18:1):PC (1-18:1, 2-18:1) acyltransferase, mitochondrial membrane, EC 2.3.1.23
   monolysocardiolipin (1-16:1, 2-16:1, 4-18:1) + phosphatidylcholine (1-18:1, 2-18:1) ⇌ 1-acylglycerophosphocholine (18:1) + cardiolipin (1-16:1, 2-16:1, 3-18:1, 4-18:1)  (mitochondrial membrane)
   Genes: TAZ1
   Evidence: PMID 22345606

932. MLCL (1-18:0, 2-16:1, 4-16:1):PC (1-18:1, 2-16:1) acyltransferase, mitochondrial membrane, EC 2.3.1.23
   monolysocardiolipin (1-18:0, 2-16:1, 4-16:1) + phosphatidylcholine (1-18:1, 2-16:1) ⇌ cardiolipin (1-18:0, 2-16:1, 3-16:1, 4-16:1) + 1-acylglycerophosphocholine (18:1)  (mitochondrial membrane)
   Genes: TAZ1
   Evidence: PMID 22345606

933. CL (1-18:0, 2-16:1, 3-16:1, 4-16:1) phospholipase (1-position), mitochondrial membrane, EC 3.5.1.-
   H2O + cardiolipin (1-18:0, 2-16:1, 3-16:1, 4-16:1) → H+ + monolysocardiolipin (2-16:1, 3-16:1, 4-16:1) + stearate  (mitochondrial membrane)
   Genes: CLD1
   Evidence: PMID 22345606

934. MLCL (1-18:0, 2-16:1, 4-16:1):PC (1-16:0, 2-16:1) acyltransferase, mitochondrial membrane, EC 2.3.1.23
   monolysocardiolipin (1-18:0, 2-16:1, 4-16:1) + phosphatidylcholine (1-16:0, 2-16:1) ⇌ cardiolipin (1-18:0, 2-16:1, 3-16:1, 4-16:1) + 1-acylglycerophosphocholine (16:0)  (mitochondrial membrane)
   Genes: TAZ1
   Evidence: PMID 22345606

935. MLCL (1-18:0, 2-16:1, 4-16:1):PC (1-16:1, 2-16:1) acyltransferase, mitochondrial membrane, EC 2.3.1.23
   monolysocardiolipin (1-18:0, 2-16:1, 4-16:1) + phosphatidylcholine (1-16:1, 2-16:1) ⇌ cardiolipin (1-18:0, 2-16:1, 3-16:1, 4-16:1) + 1-acylglycerophosphocholine (16:1)  (mitochondrial membrane)
   Genes: TAZ1
   Evidence: PMID 22345606

936. MLCL (1-18:0, 2-16:1, 4-16:1):PC (1-18:0, 2-16:1) acyltransferase, mitochondrial membrane, EC 2.3.1.23
   monolysocardiolipin (1-18:0, 2-16:1, 4-16:1) + phosphatidylcholine (1-18:0, 2-16:1) ⇌ cardiolipin (1-18:0, 2-16:1, 3-16:1, 4-16:1) + 1-acylglycerophosphocholine (18:0)  (mitochondrial membrane)
   Genes: TAZ1
   Evidence: PMID 22345606

937. MLCL (1-16:0, 2-16:1, 4-18:1):PC (1-18:0, 2-18:1) acyltransferase, mitochondrial membrane, EC 2.3.1.23
   monolysocardiolipin (1-16:0, 2-16:1, 4-18:1) + phosphatidylcholine (1-18:0, 2-18:1) ⇌ 1-acylglycerophosphocholine (18:0) + cardiolipin (1-16:0, 2-16:1, 3-18:1, 4-18:1)  (mitochondrial membrane)
   Genes: TAZ1
   Evidence: PMID 22345606

938. MLCL (1-16:1, 2-16:1, 4-18:1):PC (1-18:0, 2-18:1) acyltransferase, mitochondrial membrane, EC 2.3.1.23
   monolysocardiolipin (1-16:1, 2-16:1, 4-18:1) + phosphatidylcholine (1-18:0, 2-18:1) ⇌ 1-acylglycerophosphocholine (18:0) + cardiolipin (1-16:1, 2-16:1, 3-18:1, 4-18:1)  (mitochondrial membrane)
   Genes: TAZ1
   Evidence: PMID 22345606

939. MLCL (1-18:0, 2-16:1, 4-16:1):PC (1-18:0, 2-18:1) acyltransferase, mitochondrial membrane, EC 2.3.1.23
   monolysocardiolipin (1-18:0, 2-16:1, 4-16:1) + phosphatidylcholine (1-18:0, 2-18:1) ⇌ cardiolipin (1-18:0, 2-16:1, 3-18:1, 4-16:1) + 1-acylglycerophosphocholine (18:0)  (mitochondrial membrane)
   Genes: TAZ1
   Evidence: PMID 22345606

940. CL (1-18:0, 2-16:1, 3-18:1, 4-16:1) phospholipase (1-position), mitochondrial membrane, EC 3.5.1.-
   H2O + cardiolipin (1-18:0, 2-16:1, 3-18:1, 4-16:1) → H+ + monolysocardiolipin (2-16:1, 3-18:1, 4-16:1) + stearate  (mitochondrial membrane)
   Genes: CLD1
   Evidence: PMID 22345606

941. MLCL (1-18:0, 2-16:1, 4-16:1):PC (1-16:0, 2-18:1) acyltransferase, mitochondrial membrane, EC 2.3.1.23
   monolysocardiolipin (1-18:0, 2-16:1, 4-16:1) + phosphatidylcholine (1-16:0, 2-18:1) ⇌ cardiolipin (1-18:0, 2-16:1, 3-18:1, 4-16:1) + 1-acylglycerophosphocholine (16:0)  (mitochondrial membrane)
   Genes: TAZ1
   Evidence: PMID 22345606

942. MLCL (1-18:0, 2-16:1, 4-16:1):PC (1-16:1, 2-18:1) acyltransferase, mitochondrial membrane, EC 2.3.1.23
   monolysocardiolipin (1-18:0, 2-16:1, 4-16:1) + phosphatidylcholine (1-16:1, 2-18:1) ⇌ cardiolipin (1-18:0, 2-16:1, 3-18:1, 4-16:1) + 1-acylglycerophosphocholine (16:1)  (mitochondrial membrane)
   Genes: TAZ1
   Evidence: PMID 22345606

943. MLCL (1-18:0, 2-16:1, 4-16:1):PC (1-18:1, 2-18:1) acyltransferase, mitochondrial membrane, EC 2.3.1.23
   monolysocardiolipin (1-18:0, 2-16:1, 4-16:1) + phosphatidylcholine (1-18:1, 2-18:1) ⇌ cardiolipin (1-18:0, 2-16:1, 3-18:1, 4-16:1) + 1-acylglycerophosphocholine (18:1)  (mitochondrial membrane)
   Genes: TAZ1
   Evidence: PMID 22345606

944. MLCL (1-18:0, 2-16:1, 4-18:1):PC (1-18:1, 2-16:1) acyltransferase, mitochondrial membrane, EC 2.3.1.23
   monolysocardiolipin (1-18:0, 2-16:1, 4-18:1) + phosphatidylcholine (1-18:1, 2-16:1) ⇌ cardiolipin (1-18:0, 2-16:1, 3-16:1, 4-18:1) + 1-acylglycerophosphocholine (18:1)  (mitochondrial membrane)
   Genes: TAZ1
   Evidence: PMID 22345606

945. CL (1-18:0, 2-16:1, 3-16:1, 4-18:1) phospholipase (1-position), mitochondrial membrane, EC 3.5.1.-
   H2O + cardiolipin (1-18:0, 2-16:1, 3-16:1, 4-18:1) → H+ + monolysocardiolipin (2-16:1, 3-16:1, 4-18:1) + stearate  (mitochondrial membrane)
   Genes: CLD1
   Evidence: PMID 22345606

946. MLCL (1-18:0, 2-16:1, 4-18:1):PC (1-16:0, 2-16:1) acyltransferase, mitochondrial membrane, EC 2.3.1.23
   monolysocardiolipin (1-18:0, 2-16:1, 4-18:1) + phosphatidylcholine (1-16:0, 2-16:1) ⇌ cardiolipin (1-18:0, 2-16:1, 3-16:1, 4-18:1) + 1-acylglycerophosphocholine (16:0)  (mitochondrial membrane)
   Genes: TAZ1
   Evidence: PMID 22345606

947. MLCL (1-18:0, 2-16:1, 4-18:1):PC (1-16:1, 2-16:1) acyltransferase, mitochondrial membrane, EC 2.3.1.23
   monolysocardiolipin (1-18:0, 2-16:1, 4-18:1) + phosphatidylcholine (1-16:1, 2-16:1) ⇌ cardiolipin (1-18:0, 2-16:1, 3-16:1, 4-18:1) + 1-acylglycerophosphocholine (16:1)  (mitochondrial membrane)
   Genes: TAZ1
   Evidence: PMID 22345606

948. MLCL (1-18:0, 2-16:1, 4-18:1):PC (1-18:0, 2-16:1) acyltransferase, mitochondrial membrane, EC 2.3.1.23
   monolysocardiolipin (1-18:0, 2-16:1, 4-18:1) + phosphatidylcholine (1-18:0, 2-16:1) ⇌ cardiolipin (1-18:0, 2-16:1, 3-16:1, 4-18:1) + 1-acylglycerophosphocholine (18:0)  (mitochondrial membrane)
   Genes: TAZ1
   Evidence: PMID 22345606

949. MLCL (1-18:0, 2-16:1, 4-18:1):PC (1-18:0, 2-18:1) acyltransferase, mitochondrial membrane, EC 2.3.1.23
   monolysocardiolipin (1-18:0, 2-16:1, 4-18:1) + phosphatidylcholine (1-18:0, 2-18:1) ⇌ 1-acylglycerophosphocholine (18:0) + cardiolipin (1-18:0, 2-16:1, 3-18:1, 4-18:1)  (mitochondrial membrane)
   Genes: TAZ1
   Evidence: PMID 22345606

950. MLCL (1-18:1, 2-16:1, 4-18:1):PC (1-18:0, 2-18:1) acyltransferase, mitochondrial membrane, EC 2.3.1.23
   monolysocardiolipin (1-18:1, 2-16:1, 4-18:1) + phosphatidylcholine (1-18:0, 2-18:1) ⇌ 1-acylglycerophosphocholine (18:0) + cardiolipin (1-18:1, 2-16:1, 3-18:1, 4-18:1)  (mitochondrial membrane)
   Genes: TAZ1
   Evidence: PMID 22345606

951. MLCL (1-16:0, 2-18:1, 4-16:1):PC (1-18:0, 2-16:1) acyltransferase, mitochondrial membrane, EC 2.3.1.23
   monolysocardiolipin (1-16:0, 2-18:1, 4-16:1) + phosphatidylcholine (1-18:0, 2-16:1) ⇌ cardiolipin (1-16:0, 2-18:1, 3-16:1, 4-16:1) + 1-acylglycerophosphocholine (18:0)  (mitochondrial membrane)
   Genes: TAZ1
   Evidence: PMID 22345606

952. CL (1-16:0, 2-18:1, 3-16:1, 4-16:1) phospholipase (1-position), mitochondrial membrane, EC 3.5.1.-
   H2O + cardiolipin (1-16:0, 2-18:1, 3-16:1, 4-16:1) → H+ + palmitate + monolysocardiolipin (2-18:1, 3-16:1, 4-16:1)  (mitochondrial membrane)
   Genes: CLD1
   Evidence: PMID 22345606

953. MLCL (2-18:1, 3-16:1, 4-16:1):PC (1-16:0, 2-18:1) acyltransferase, mitochondrial membrane, EC 2.3.1.23
   monolysocardiolipin (2-18:1, 3-16:1, 4-16:1) + phosphatidylcholine (1-16:0, 2-18:1) ⇌ 1-acylglycerophosphocholine (16:0) + cardiolipin (1-18:1, 2-18:1, 3-16:1, 4-16:1)  (mitochondrial membrane)
   Genes: TAZ1
   Evidence: PMID 22345606

954. MLCL (2-18:1, 3-16:0, 4-16:1):PC (1-16:0, 2-18:1) acyltransferase, mitochondrial membrane, EC 2.3.1.23
   monolysocardiolipin (2-18:1, 3-16:0, 4-16:1) + phosphatidylcholine (1-16:0, 2-18:1) ⇌ 1-acylglycerophosphocholine (16:0) + cardiolipin (1-18:1, 2-18:1, 3-16:0, 4-16:1)  (mitochondrial membrane)
   Genes: TAZ1
   Evidence: PMID 22345606

955. MLCL (2-18:1, 3-18:0, 4-16:1):PC (1-16:0, 2-18:1) acyltransferase, mitochondrial membrane, EC 2.3.1.23
   monolysocardiolipin (2-18:1, 3-18:0, 4-16:1) + phosphatidylcholine (1-16:0, 2-18:1) ⇌ 1-acylglycerophosphocholine (16:0) + cardiolipin (1-18:1, 2-18:1, 3-18:0, 4-16:1)  (mitochondrial membrane)
   Genes: TAZ1
   Evidence: PMID 22345606

956. MLCL (2-18:1, 3-18:1, 4-16:1):PC (1-16:0, 2-18:1) acyltransferase, mitochondrial membrane, EC 2.3.1.23
   monolysocardiolipin (2-18:1, 3-18:1, 4-16:1) + phosphatidylcholine (1-16:0, 2-18:1) ⇌ 1-acylglycerophosphocholine (16:0) + cardiolipin (1-18:1, 2-18:1, 3-18:1, 4-16:1)  (mitochondrial membrane)
   Genes: TAZ1
   Evidence: PMID 22345606

957. MLCL (2-18:1, 3-16:0, 4-18:1):PC (1-16:0, 2-18:1) acyltransferase, mitochondrial membrane, EC 2.3.1.23
   monolysocardiolipin (2-18:1, 3-16:0, 4-18:1) + phosphatidylcholine (1-16:0, 2-18:1) ⇌ 1-acylglycerophosphocholine (16:0) + cardiolipin (1-18:1, 2-18:1, 3-16:0, 4-18:1)  (mitochondrial membrane)
   Genes: TAZ1
   Evidence: PMID 22345606

958. MLCL (2-18:1, 3-16:1, 4-18:1):PC (1-16:0, 2-18:1) acyltransferase, mitochondrial membrane, EC 2.3.1.23
   monolysocardiolipin (2-18:1, 3-16:1, 4-18:1) + phosphatidylcholine (1-16:0, 2-18:1) ⇌ 1-acylglycerophosphocholine (16:0) + cardiolipin (1-18:1, 2-18:1, 3-16:1, 4-18:1)  (mitochondrial membrane)
   Genes: TAZ1
   Evidence: PMID 22345606

959. MLCL (1-16:0, 2-16:1, 4-18:1):PC (1-16:0, 2-18:1) acyltransferase, mitochondrial membrane, EC 2.3.1.23
   monolysocardiolipin (1-16:0, 2-16:1, 4-18:1) + phosphatidylcholine (1-16:0, 2-18:1) ⇌ 1-acylglycerophosphocholine (16:0) + cardiolipin (1-16:0, 2-16:1, 3-18:1, 4-18:1)  (mitochondrial membrane)
   Genes: TAZ1
   Evidence: PMID 22345606

960. MLCL (1-16:1, 2-16:1, 4-18:1):PC (1-16:0, 2-18:1) acyltransferase, mitochondrial membrane, EC 2.3.1.23
   monolysocardiolipin (1-16:1, 2-16:1, 4-18:1) + phosphatidylcholine (1-16:0, 2-18:1) ⇌ 1-acylglycerophosphocholine (16:0) + cardiolipin (1-16:1, 2-16:1, 3-18:1, 4-18:1)  (mitochondrial membrane)
   Genes: TAZ1
   Evidence: PMID 22345606

961. MLCL (1-18:0, 2-16:1, 4-18:1):PC (1-16:0, 2-18:1) acyltransferase, mitochondrial membrane, EC 2.3.1.23
   monolysocardiolipin (1-18:0, 2-16:1, 4-18:1) + phosphatidylcholine (1-16:0, 2-18:1) ⇌ 1-acylglycerophosphocholine (16:0) + cardiolipin (1-18:0, 2-16:1, 3-18:1, 4-18:1)  (mitochondrial membrane)
   Genes: TAZ1
   Evidence: PMID 22345606

962. MLCL (1-18:1, 2-16:1, 4-18:1):PC (1-16:0, 2-18:1) acyltransferase, mitochondrial membrane, EC 2.3.1.23
   monolysocardiolipin (1-18:1, 2-16:1, 4-18:1) + phosphatidylcholine (1-16:0, 2-18:1) ⇌ 1-acylglycerophosphocholine (16:0) + cardiolipin (1-18:1, 2-16:1, 3-18:1, 4-18:1)  (mitochondrial membrane)
   Genes: TAZ1
   Evidence: PMID 22345606

963. MLCL (1-16:0, 2-18:1, 4-16:1):PC (1-16:0, 2-16:1) acyltransferase, mitochondrial membrane, EC 2.3.1.23
   monolysocardiolipin (1-16:0, 2-18:1, 4-16:1) + phosphatidylcholine (1-16:0, 2-16:1) ⇌ cardiolipin (1-16:0, 2-18:1, 3-16:1, 4-16:1) + 1-acylglycerophosphocholine (16:0)  (mitochondrial membrane)
   Genes: TAZ1
   Evidence: PMID 22345606

964. MLCL (1-16:0, 2-18:1, 4-16:1):PC (1-16:1, 2-16:1) acyltransferase, mitochondrial membrane, EC 2.3.1.23
   monolysocardiolipin (1-16:0, 2-18:1, 4-16:1) + phosphatidylcholine (1-16:1, 2-16:1) ⇌ cardiolipin (1-16:0, 2-18:1, 3-16:1, 4-16:1) + 1-acylglycerophosphocholine (16:1)  (mitochondrial membrane)
   Genes: TAZ1
   Evidence: PMID 22345606

965. MLCL (1-16:0, 2-18:1, 4-16:1):PC (1-18:1, 2-16:1) acyltransferase, mitochondrial membrane, EC 2.3.1.23
   monolysocardiolipin (1-16:0, 2-18:1, 4-16:1) + phosphatidylcholine (1-18:1, 2-16:1) ⇌ cardiolipin (1-16:0, 2-18:1, 3-16:1, 4-16:1) + 1-acylglycerophosphocholine (18:1)  (mitochondrial membrane)
   Genes: TAZ1
   Evidence: PMID 22345606

966. MLCL (1-18:0, 2-16:1, 4-18:1):PC (1-18:1, 2-18:1) acyltransferase, mitochondrial membrane, EC 2.3.1.23
   monolysocardiolipin (1-18:0, 2-16:1, 4-18:1) + phosphatidylcholine (1-18:1, 2-18:1) ⇌ 1-acylglycerophosphocholine (18:1) + cardiolipin (1-18:0, 2-16:1, 3-18:1, 4-18:1)  (mitochondrial membrane)
   Genes: TAZ1
   Evidence: PMID 22345606

967. MLCL (1-18:1, 2-16:1, 4-18:1):PC (1-18:1, 2-18:1) acyltransferase, mitochondrial membrane, EC 2.3.1.23
   monolysocardiolipin (1-18:1, 2-16:1, 4-18:1) + phosphatidylcholine (1-18:1, 2-18:1) ⇌ 1-acylglycerophosphocholine (18:1) + cardiolipin (1-18:1, 2-16:1, 3-18:1, 4-18:1)  (mitochondrial membrane)
   Genes: TAZ1
   Evidence: PMID 22345606

968. MLCL (1-16:0, 2-18:1, 4-16:1):PC (1-18:1, 2-18:1) acyltransferase, mitochondrial membrane, EC 2.3.1.23
   monolysocardiolipin (1-16:0, 2-18:1, 4-16:1) + phosphatidylcholine (1-18:1, 2-18:1) ⇌ cardiolipin (1-16:0, 2-18:1, 3-18:1, 4-16:1) + 1-acylglycerophosphocholine (18:1)  (mitochondrial membrane)
   Genes: TAZ1
   Evidence: PMID 22345606

969. CL (1-16:0, 2-18:1, 3-18:1, 4-16:1) phospholipase (1-position), mitochondrial membrane, EC 3.5.1.-
   H2O + cardiolipin (1-16:0, 2-18:1, 3-18:1, 4-16:1) → H+ + palmitate + monolysocardiolipin (2-18:1, 3-18:1, 4-16:1)  (mitochondrial membrane)
   Genes: CLD1
   Evidence: PMID 22345606

970. MLCL (1-16:0, 2-18:1, 4-16:1):PC (1-16:0, 2-18:1) acyltransferase, mitochondrial membrane, EC 2.3.1.23
   monolysocardiolipin (1-16:0, 2-18:1, 4-16:1) + phosphatidylcholine (1-16:0, 2-18:1) ⇌ cardiolipin (1-16:0, 2-18:1, 3-18:1, 4-16:1) + 1-acylglycerophosphocholine (16:0)  (mitochondrial membrane)
   Genes: TAZ1
   Evidence: PMID 22345606

971. MLCL (1-16:0, 2-18:1, 4-16:1):PC (1-16:1, 2-18:1) acyltransferase, mitochondrial membrane, EC 2.3.1.23
   monolysocardiolipin (1-16:0, 2-18:1, 4-16:1) + phosphatidylcholine (1-16:1, 2-18:1) ⇌ cardiolipin (1-16:0, 2-18:1, 3-18:1, 4-16:1) + 1-acylglycerophosphocholine (16:1)  (mitochondrial membrane)
   Genes: TAZ1
   Evidence: PMID 22345606

972. MLCL (1-16:0, 2-18:1, 4-16:1):PC (1-18:0, 2-18:1) acyltransferase, mitochondrial membrane, EC 2.3.1.23
   monolysocardiolipin (1-16:0, 2-18:1, 4-16:1) + phosphatidylcholine (1-18:0, 2-18:1) ⇌ cardiolipin (1-16:0, 2-18:1, 3-18:1, 4-16:1) + 1-acylglycerophosphocholine (18:0)  (mitochondrial membrane)
   Genes: TAZ1
   Evidence: PMID 22345606

973. MLCL (1-16:0, 2-18:1, 4-18:1):PC (1-18:0, 2-16:1) acyltransferase, mitochondrial membrane, EC 2.3.1.23
   monolysocardiolipin (1-16:0, 2-18:1, 4-18:1) + phosphatidylcholine (1-18:0, 2-16:1) ⇌ cardiolipin (1-16:0, 2-18:1, 3-16:1, 4-18:1) + 1-acylglycerophosphocholine (18:0)  (mitochondrial membrane)
   Genes: TAZ1
   Evidence: PMID 22345606

974. CL (1-16:0, 2-18:1, 3-16:1, 4-18:1) phospholipase (1-position), mitochondrial membrane, EC 3.5.1.-
   H2O + cardiolipin (1-16:0, 2-18:1, 3-16:1, 4-18:1) → H+ + palmitate + monolysocardiolipin (2-18:1, 3-16:1, 4-18:1)  (mitochondrial membrane)
   Genes: CLD1
   Evidence: PMID 22345606

975. MLCL (2-18:1, 3-16:1, 4-18:1):PC (1-16:1, 2-18:1) acyltransferase, mitochondrial membrane, EC 2.3.1.23
   monolysocardiolipin (2-18:1, 3-16:1, 4-18:1) + phosphatidylcholine (1-16:1, 2-18:1) ⇌ 1-acylglycerophosphocholine (16:1) + cardiolipin (1-18:1, 2-18:1, 3-16:1, 4-18:1)  (mitochondrial membrane)
   Genes: TAZ1
   Evidence: PMID 22345606

976. MLCL (2-18:1, 3-16:0, 4-18:1):PC (1-16:1, 2-18:1) acyltransferase, mitochondrial membrane, EC 2.3.1.23
   monolysocardiolipin (2-18:1, 3-16:0, 4-18:1) + phosphatidylcholine (1-16:1, 2-18:1) ⇌ 1-acylglycerophosphocholine (16:1) + cardiolipin (1-18:1, 2-18:1, 3-16:0, 4-18:1)  (mitochondrial membrane)
   Genes: TAZ1
   Evidence: PMID 22345606

977. MLCL (1-16:0, 2-16:1, 4-18:1):PC (1-16:1, 2-18:1) acyltransferase, mitochondrial membrane, EC 2.3.1.23
   monolysocardiolipin (1-16:0, 2-16:1, 4-18:1) + phosphatidylcholine (1-16:1, 2-18:1) ⇌ 1-acylglycerophosphocholine (16:1) + cardiolipin (1-16:0, 2-16:1, 3-18:1, 4-18:1)  (mitochondrial membrane)
   Genes: TAZ1
   Evidence: PMID 22345606

978. MLCL (1-16:1, 2-16:1, 4-18:1):PC (1-16:1, 2-18:1) acyltransferase, mitochondrial membrane, EC 2.3.1.23
   monolysocardiolipin (1-16:1, 2-16:1, 4-18:1) + phosphatidylcholine (1-16:1, 2-18:1) ⇌ 1-acylglycerophosphocholine (16:1) + cardiolipin (1-16:1, 2-16:1, 3-18:1, 4-18:1)  (mitochondrial membrane)
   Genes: TAZ1
   Evidence: PMID 22345606

979. MLCL (1-18:0, 2-16:1, 4-18:1):PC (1-16:1, 2-18:1) acyltransferase, mitochondrial membrane, EC 2.3.1.23
   monolysocardiolipin (1-18:0, 2-16:1, 4-18:1) + phosphatidylcholine (1-16:1, 2-18:1) ⇌ 1-acylglycerophosphocholine (16:1) + cardiolipin (1-18:0, 2-16:1, 3-18:1, 4-18:1)  (mitochondrial membrane)
   Genes: TAZ1
   Evidence: PMID 22345606

980. MLCL (1-18:1, 2-16:1, 4-18:1):PC (1-16:1, 2-18:1) acyltransferase, mitochondrial membrane, EC 2.3.1.23
   monolysocardiolipin (1-18:1, 2-16:1, 4-18:1) + phosphatidylcholine (1-16:1, 2-18:1) ⇌ 1-acylglycerophosphocholine (16:1) + cardiolipin (1-18:1, 2-16:1, 3-18:1, 4-18:1)  (mitochondrial membrane)
   Genes: TAZ1
   Evidence: PMID 22345606

981. MLCL (1-16:0, 2-18:1, 4-18:1):PC (1-16:1, 2-16:1) acyltransferase, mitochondrial membrane, EC 2.3.1.23
   monolysocardiolipin (1-16:0, 2-18:1, 4-18:1) + phosphatidylcholine (1-16:1, 2-16:1) ⇌ cardiolipin (1-16:0, 2-18:1, 3-16:1, 4-18:1) + 1-acylglycerophosphocholine (16:1)  (mitochondrial membrane)
   Genes: TAZ1
   Evidence: PMID 22345606

982. MLCL (1-16:0, 2-18:1, 4-18:1):PC (1-16:0, 2-16:1) acyltransferase, mitochondrial membrane, EC 2.3.1.23
   monolysocardiolipin (1-16:0, 2-18:1, 4-18:1) + phosphatidylcholine (1-16:0, 2-16:1) ⇌ cardiolipin (1-16:0, 2-18:1, 3-16:1, 4-18:1) + 1-acylglycerophosphocholine (16:0)  (mitochondrial membrane)
   Genes: TAZ1
   Evidence: PMID 22345606

983. MLCL (1-16:0, 2-18:1, 4-18:1):PC (1-18:1, 2-16:1) acyltransferase, mitochondrial membrane, EC 2.3.1.23
   monolysocardiolipin (1-16:0, 2-18:1, 4-18:1) + phosphatidylcholine (1-18:1, 2-16:1) ⇌ cardiolipin (1-16:0, 2-18:1, 3-16:1, 4-18:1) + 1-acylglycerophosphocholine (18:1)  (mitochondrial membrane)
   Genes: TAZ1
   Evidence: PMID 22345606

984. MLCL (1-16:0, 2-18:1, 4-18:1):PC (1-18:1, 2-18:1) acyltransferase, mitochondrial membrane, EC 2.3.1.23
   monolysocardiolipin (1-16:0, 2-18:1, 4-18:1) + phosphatidylcholine (1-18:1, 2-18:1) ⇌ 1-acylglycerophosphocholine (18:1) + cardiolipin (1-16:0, 2-18:1, 3-18:1, 4-18:1)  (mitochondrial membrane)
   Genes: TAZ1
   Evidence: PMID 22345606

985. MLCL (1-16:1, 2-18:1, 4-18:1):PC (1-18:1, 2-18:1) acyltransferase, mitochondrial membrane, EC 2.3.1.23
   monolysocardiolipin (1-16:1, 2-18:1, 4-18:1) + phosphatidylcholine (1-18:1, 2-18:1) ⇌ 1-acylglycerophosphocholine (18:1) + cardiolipin (1-16:1, 2-18:1, 3-18:1, 4-18:1)  (mitochondrial membrane)
   Genes: TAZ1
   Evidence: PMID 22345606